Valine, leucine, and isoleucine metabolism in Corynebacterium glutamicum ATCC 13032
Subsystem of eciCW773-isozyme (HanhanXioyoge/ECOMAP), a genome-scale metabolic model of Corynebacterium glutamicum ATCC 13032. It holds 20 reactions and 9 genes.
The model file names no subsystems; reactions are grouped by the subsystem or pathway that their identifiers have in BiGG, VMH, KEGG or MetaCyc, so a group may be only a fragment of its pathway.

reaction | equation | compartment | EC | gene rule | PMID
ACHBS: 2-aceto-2-hydroxybutanoate synthase | 2-Oxobutanoate + H+ + Pyruvate + 0.196499 prot_pool -> (S)-2-Aceto-2-hydroxybutanoate + CO2 | cytosol | 2.2.1.6 | Cgl1271 and Cgl1272 | -
KARA2: ketol-acid reductoisomerase (2-Acetolactate) | (S)-2-Aceto-2-hydroxybutanoate + H+ + NADPH + 1.16793 prot_pool -> (R)-2,3-Dihydroxy-3-methylpentanoate + NADP+ | cytosol | 1.1.1.86 | Cgl1273 | -
DHAD2: Dihydroxy-acid dehydratase (2,3-dihydroxy-3-methylpentanoate) | (R)-2,3-Dihydroxy-3-methylpentanoate + 0.474011 prot_pool -> (S)-3-Methyl-2-oxopentanoate + H2O | cytosol | 4.2.1.9 | Cgl1268 | -
ILETA: isoleucine transaminase | (S)-3-Methyl-2-oxopentanoate + L-Glutamate + 0.0107729 prot_pool -> 2-Oxoglutarate + L-Isoleucine | cytosol | 2.6.1.42 | Cgl2204 | -
ILETA_REV: isoleucine transaminase (reversible) | 2-Oxoglutarate + L-Isoleucine + 0.0107729 prot_pool -> (S)-3-Methyl-2-oxopentanoate + L-Glutamate | cytosol | 2.6.1.42 | Cgl2204 | -
LEUTAi: leucine transaminase (irreversible) | 4-Methyl-2-oxopentanoate + L-Glutamate + 0.0107729 prot_pool -> 2-Oxoglutarate + L-Leucine | cytosol | 2.6.1.42 | Cgl2204 | -
LEUTAi_REV: leucine transaminase (irreversible) (reversible) | 2-Oxoglutarate + L-Leucine + 0.0128963 prot_pool -> 4-Methyl-2-oxopentanoate + L-Glutamate | cytosol | 2.6.1.42 | Cgl2204 | -
VALTA: valine transaminase | 3-Methyl-2-oxobutanoate + L-Glutamate + 0.0107729 prot_pool -> 2-Oxoglutarate + L-Valine | cytosol | 2.6.1.42 | Cgl2204 | -
KARA2_REV: ketol-acid reductoisomerase (2-Acetolactate) (reversible) | (R)-2,3-Dihydroxy-3-methylpentanoate + NADP+ + 1.16793 prot_pool -> (S)-2-Aceto-2-hydroxybutanoate + H+ + NADPH | cytosol | 1.1.1.86 | Cgl1273 | -
ACLS: acetolactate synthase | H+ + 2 Pyruvate + 0.196499 prot_pool -> (S)-2-Acetolactate + CO2 | cytosol | 2.2.1.6 | Cgl1271 and Cgl1272 | -
KARA1_REV: ketol-acid reductoisomerase (2,3-dihydroxy-3-methylbutanoate) (reversible) | (S)-2-Acetolactate + H+ + NADPH + 42.7411 prot_pool -> (R)-2,3-Dihydroxy-3-methylbutanoate + NADP+ | cytosol | 1.1.1.86 | Cgl1273 | -
DHAD1: dihydroxy-acid dehydratase (2,3-dihydroxy-3-methylbutanoate) | (R)-2,3-Dihydroxy-3-methylbutanoate + 0.474011 prot_pool -> 3-Methyl-2-oxobutanoate + H2O | cytosol | 4.2.1.9 | Cgl1268 | -
IPPS: 2-isopropylmalate synthase | 3-Methyl-2-oxobutanoate + Acetyl-CoA + H2O + 0.168365 prot_pool -> 3-Carboxy-3-hydroxy-4-methylpentanoate + CoA + H+ | cytosol | 2.3.3.13 | Cgl0248 | -
IPPMIb_REV: 2-isopropylmalate hydratase (reversible) | 3-Carboxy-3-hydroxy-4-methylpentanoate + 0.000257739 prot_pool -> 2-Isopropylmaleate + H2O | cytosol | 4.2.1.33 | Cgl1315 and Cgl1316 | -
IPPMIa_REV: 3-isopropylmalate dehydratase (reversible) | 2-Isopropylmaleate + H2O + 0.000257739 prot_pool -> 3-Carboxy-2-hydroxy-4-methylpentanoate | cytosol | 4.2.1.33 | Cgl1315 and Cgl1316 | -
IPMD: 3-isopropylmalate dehydrogenase | 3-Carboxy-2-hydroxy-4-methylpentanoate + NAD+ + 0.187669 prot_pool -> 3-Carboxy-4-methyl-2-oxopentanoate + H+ + NADH | cytosol | 1.1.1.85 | Cgl1286 | -
OMCDC: 2-Oxo-4-methyl-3-carboxypentanoate decarboxylation | 3-Carboxy-4-methyl-2-oxopentanoate + H+ -> 4-Methyl-2-oxopentanoate + CO2 | cytosol | 1.1.1.85 | - | -
IPPMIa: 3-isopropylmalate dehydratase | 3-Carboxy-2-hydroxy-4-methylpentanoate + 0.000257739 prot_pool -> 2-Isopropylmaleate + H2O | cytosol | 4.2.1.33 | Cgl1315 and Cgl1316 | -
IPPMIb: 2-isopropylmalate hydratase | 2-Isopropylmaleate + H2O + 0.000257739 prot_pool -> 3-Carboxy-3-hydroxy-4-methylpentanoate | cytosol | 4.2.1.33 | Cgl1315 and Cgl1316 | -
KARA1: ketol-acid reductoisomerase (2,3-dihydroxy-3-methylbutanoate) | (R)-2,3-Dihydroxy-3-methylbutanoate + NADP+ + 1.16793 prot_pool -> (S)-2-Acetolactate + H+ + NADPH | cytosol | 1.1.1.86 | Cgl1273 | -